One subsystem of EMBL GEMs Sphingobium amiense NBRC 102518, a genome-scale metabolic model of Sphingobium amiense NBRC 102518: 17 reactions and 23 genes.
The model file names no subsystems; reactions are grouped by the subsystem or pathway that their identifiers have in BiGG, VMH, KEGG or MetaCyc, so a group may be only a fragment of its pathway.

1. Calcium transport via ABC system, EC 3.6.3.8
   ATP [cytosol] + H2O [cytosol] + Calcium [extracellular space] → ADP [cytosol] + Calcium [cytosol] + H+ [cytosol] + Phosphate [cytosol]
   Genes: WP_030090327.1

2. Cytochrome oxidase bd (ubiquinol-8: 2 protons)
   2 H+ [cytosol] + 0.5 O2 [cytosol] + Ubiquinol-8 [cytosol] → H2O [cytosol] + Ubiquinone-8 [cytosol] + 2 H+ [extracellular space]
   Genes: WP_030091396.1 and WP_030091397.1

3. Cytochrome oxidase bd (ubiquinol-8: 2 protons) (periplasm)
   2 H+ [cytosol] + 0.5 O2 [cytosol] + Ubiquinol-8 [cytosol] → H2O [cytosol] + Ubiquinone-8 [cytosol] + 2 H+ [periplasm]
   Genes: WP_030091396.1 and WP_030091397.1

4. Glycerol-3-phosphate dehydrogenase (ubiquinone-8)
   Glycerol 3-phosphate + Ubiquinone-8 → Dihydroxyacetone phosphate + Ubiquinol-8  (cytosol)
   Genes: WP_066703486.1

5. Glucose dehydrogenase (ubiquinone-8 as acceptor) (periplasm)
   Ubiquinone-8 [cytosol] + D-Glucose [periplasm] + H2O [periplasm] → Ubiquinol-8 [cytosol] + D-Gluconate [periplasm] + H+ [periplasm]
   Genes: WP_066701203.1 or WP_066701825.1 or WP_066703575.1

6. NADH dehydrogenase (ubiquinone-8 )
   H+ + NADH + Ubiquinone-8 → NAD+ + Ubiquinol-8  (cytosol)
   Genes: WP_066697206.1 or WP_066697723.1

7. NADPH Quinone Reductase (Ubiquinone-8)
   H+ + NADPH + Ubiquinone-8 → NADP+ + Ubiquinol-8  (cytosol)
   Genes: WP_066697946.1 or WP_066700794.1 or WP_083952387.1

8. NADPH Quinone Reductase (2-Demethylmenaquinone-8)
   2-Demethylmenaquinone 8 + H+ + NADPH → 2-Demethylmenaquinol 8 + NADP+  (cytosol)
   Genes: WP_083952387.1

9. NAD transhydrogenase, EC 1.6.1.3
   NAD+ + NADPH → NADH + NADP+  (cytosol)
   Genes: WP_066699449.1 and WP_066699456.1

10. Nitrite Reductase (NADH), EC 1.7.1.4
   5 H+ + 3 NADH + Nitrite → 2 H2O + 3 NAD+ + Ammonium  (cytosol)

11. QRr
   H+ + NADPH + Ubiquinone → NADP+ + Ubiquinol  (cytosol)
   Genes: WP_066701808.1

12. NAD(P) transhydrogenase, EC 1.6.1.1
   NADH [cytosol] + NADP+ [cytosol] + 2 H+ [extracellular space] → 2 H+ [cytosol] + NAD+ [cytosol] + NADPH [cytosol]
   Genes: WP_066699449.1 and WP_066699456.1

13. NAD(P) transhydrogenase (periplasm), EC 1.6.1.1
   NADH [cytosol] + NADP+ [cytosol] + 2 H+ [periplasm] → 2 H+ [cytosol] + NAD+ [cytosol] + NADPH [cytosol]
   Genes: WP_066699449.1 and WP_066699456.1

14. Thioredoxin reductase (NADPH), EC 1.8.1.9
   H+ + NADPH + Oxidized thioredoxin → NADP+ + Reduced thioredoxin  (cytosol)
   Genes: WP_013846835.1 or WP_021246250.1 or WP_066699626.1 or WP_066701760.1 or WP_066701874.1 or (WP_066696955.1 and WP_066699626.1) or (WP_066699626.1 and WP_066700480.1)

15. Cytochrome oxidase bd (menaquinol-8: 2 protons) (periplasm)
   2 H+ [cytosol] + Menaquinol 8 [cytosol] + 0.5 O2 [cytosol] → H2O [cytosol] + Menaquinone 8 [cytosol] + 2 H+ [periplasm]
   Genes: WP_030091396.1 and WP_030091397.1

16. NADH dehydrogenase (menaquinone-8 & 0 protons)
   H+ + Menaquinone 8 + NADH → Menaquinol 8 + NAD+  (cytosol)
   Genes: WP_066522345.1

17. NADPH Quinone Reductase (Menaquinone-8)
   H+ + Menaquinone 8 + NADPH → Menaquinol 8 + NADP+  (cytosol)
   Genes: WP_066522345.1 or WP_083952387.1

Genes: WP_030090327.1, WP_030091396.1, WP_030091397.1, WP_066703486.1, WP_066701203.1, WP_066701825.1, WP_066703575.1, WP_066522345.1, WP_066697206.1, WP_066697723.1, WP_066697946.1, WP_066700794.1, WP_083952387.1, WP_066699449.1, WP_066699456.1, WP_066701808.1, WP_013846835.1, WP_021246250.1, WP_066699626.1, WP_066701760.1, WP_066701874.1, WP_066696955.1, WP_066700480.1

Subsystem: Oxidative Phosphorylation